One subsystem of P2_D9 (Mvgnu/glyclact), a genome-scale metabolic model of an organism or community that the file does not name: 184 reactions and 218 genes (part 1 of 2).
The model file names no subsystems; reactions are grouped by the subsystem or pathway that their identifiers have in BiGG, VMH, KEGG or MetaCyc, so a group may be only a fragment of its pathway.

1. 2  hydroxymethyl phenol transport inout via proton symport
   2 Hydroxymethyl phenol [extracellular space] + H+ [extracellular space] <=> 2 Hydroxymethyl phenol [cytosol] + H+ [cytosol]
   MetaNetX MNXR94804

2. 2 Phosphoglycolate transport inout via proton symport
   2-Phosphoglycolate [extracellular space] + H+ [extracellular space] <=> 2-Phosphoglycolate [cytosol] + H+ [cytosol]
   MetaNetX MNXR94822

3. 3  AMP transport inout via proton symport
   3 AMP [extracellular space] + H+ [extracellular space] => 3 AMP [cytosol] + H+ [cytosol]
   MetaNetX MNXR94856

4. 3  CMP transport in via proton symport
   3 CMP [extracellular space] + H+ [extracellular space] => 3 CMP [cytosol] + H+ [cytosol]
   MetaNetX MNXR94860

5. 3GMP transport via diffusion (extracellular to cytoplasm)
   Guanosine 3 phosphate [extracellular space] <=> Guanosine 3 phosphate [cytosol]

6. 3  UMP transport in via proton symport
   3 UMP [extracellular space] + H+ [extracellular space] => 3 UMP [cytosol] + H+ [cytosol]
   MetaNetX MNXR94982

7. MNXR68734
   4-Hydroxy-benzyl alcohol [extracellular space] <=> 4-Hydroxy-benzyl alcohol [cytosol]

8. 5-Dehydro-D-gluconate transport (transport mechanism unknown - evidence from biolog data)
   5-Dehydro-D-gluconate [extracellular space] <=> 5-Dehydro-D-gluconate [cytosol]

9. L arabinitol transport via passive diffusion
   L Arabinitol [extracellular space] <=> L Arabinitol [cytosol]
   MetaNetX MNXR95190

10. N-Acetyl-D-glucosamine transport via PEP:Pyr PTS
   N-Acetyl-D-glucosamine [extracellular space] + Phosphoenolpyruvate [cytosol] => N-Acetyl-D-glucosamine 6-phosphate [cytosol] + Pyruvate [cytosol]
   Genes: EIOIGFPH_04192 or (EIOIGFPH_04191 and EIOIGFPH_04192) or (EIOIGFPH_01057 and EIOIGFPH_04031 and EIOIGFPH_04191 and EIOIGFPH_04192)
   MetaNetX MNXR95253

11. Galactose transport via PTS
   D-Galactose [extracellular space] + Phosphoenolpyruvate [cytosol] <=> D-Galactose 6-phosphate [cytosol] + Pyruvate [cytosol]
   Genes: EIOIGFPH_04191 and EIOIGFPH_04192

12. Lactose transport via PEP:Pyr PTS
   Lactose [extracellular space] + Phosphoenolpyruvate [cytosol] <=> Lactose-6-phosphate [cytosol] + Pyruvate [cytosol]
   MetaNetX MNXR101001

13. Dipeptide transport via ABC system ala-gln
   Ala-Gln [extracellular space] + ATP [cytosol] + H2O [cytosol] => ADP [cytosol] + Ala-Gln [cytosol] + H+ [cytosol] + Phosphate [cytosol]
   Genes: EIOIGFPH_04028

14. Dipeptide transport via ABC system ala-gly
   L-alanylglycine [extracellular space] + ATP [cytosol] + H2O [cytosol] => ADP [cytosol] + L-alanylglycine [cytosol] + H+ [cytosol] + Phosphate [cytosol]
   Genes: EIOIGFPH_04028

15. Dipeptide transport via ABC system ala-his
   Ala-His [extracellular space] + ATP [cytosol] + H2O [cytosol] => ADP [cytosol] + Ala-His [cytosol] + H+ [cytosol] + Phosphate [cytosol]
   Genes: EIOIGFPH_04028

16. Dipeptide transport via ABC system ala-leu
   Ala-Leu [extracellular space] + ATP [cytosol] + H2O [cytosol] => ADP [cytosol] + Ala-Leu [cytosol] + H+ [cytosol] + Phosphate [cytosol]
   Genes: EIOIGFPH_04028

17. Dipeptide transport via ABC system ala-thr
   Ala-L-Thr-L [extracellular space] + ATP [cytosol] + H2O [cytosol] => ADP [cytosol] + Ala-L-Thr-L [cytosol] + H+ [cytosol] + Phosphate [cytosol]
   Genes: EIOIGFPH_04028

18. L-alanine transport via ABC system
   L-Alanine [extracellular space] + ATP [cytosol] + H2O [cytosol] => ADP [cytosol] + L-Alanine [cytosol] + H+ [cytosol] + Phosphate [cytosol]
   Genes: EIOIGFPH_00387 or EIOIGFPH_02107 or EIOIGFPH_02161 or EIOIGFPH_03043 or EIOIGFPH_03044 or (EIOIGFPH_02153 and EIOIGFPH_03789 and EIOIGFPH_03792)
   MetaNetX MNXR95703

19. D-Allose transport (transport mechanism unknown - evidence from biolog data)
   D-Allose [extracellular space] <=> D-Allose [cytosol]

20. AMP transport inout via proton symport
   AMP [extracellular space] + H+ [extracellular space] => AMP [cytosol] + H+ [cytosol]
   MetaNetX MNXR95831

21. Arbutin transport via PEPPyr PTS
   Arbutin [extracellular space] + Phosphoenolpyruvate [cytosol] => Arbutin 6-phosphate [cytosol] + Pyruvate [cytosol]
   Genes: (EIOIGFPH_04191 and EIOIGFPH_04192) or (EIOIGFPH_03292 and EIOIGFPH_04191 and EIOIGFPH_04192)
   Rhea 34943, 34944; MetaNetX MNXR95932

22. L-arabinose transport via ABC system, EC 3.6.3.17
   L-Arabinose [extracellular space] + ATP [cytosol] + H2O [cytosol] => ADP [cytosol] + L-Arabinose [cytosol] + H+ [cytosol] + Phosphate [cytosol]
   Genes: EIOIGFPH_02100 and EIOIGFPH_02101 and EIOIGFPH_02102
   MetaNetX MNXR95935

23. L-arabinose transport via proton symport
   L-Arabinose [extracellular space] + H+ [extracellular space] => L-Arabinose [cytosol] + H+ [cytosol]
   Genes: EIOIGFPH_00609 or EIOIGFPH_03289
   MetaNetX MNXR95936

24. L-ascorbate transport via PEP:Pyr PTS
   L-Ascorbate [extracellular space] + Phosphoenolpyruvate [cytosol] => L-ascorbate-6-phosphate [cytosol] + Pyruvate [cytosol]
   Genes: EIOIGFPH_04191 and EIOIGFPH_04192

25. L-aspartate transport via ABC system, EC 3.6.3.21
   L-Aspartate [extracellular space] + ATP [cytosol] + H2O [cytosol] => ADP [cytosol] + L-Aspartate [cytosol] + H+ [cytosol] + Phosphate [cytosol]
   Genes: EIOIGFPH_00387 or EIOIGFPH_02107 or EIOIGFPH_02161 or EIOIGFPH_03043 or EIOIGFPH_03044 or (EIOIGFPH_03043 and EIOIGFPH_03044)
   Rhea 29039, 29040; MetaNetX MNXR96103

26. Beta Alanine transport in via proton symport
   Beta-Alanine [extracellular space] + H+ [extracellular space] => Beta-Alanine [cytosol] + H+ [cytosol]
   Genes: EIOIGFPH_00705
   Rhea 29459, 29460; MetaNetX MNXR96212

27. R R  butanediol transport
   R R 2 3 Butanediol [cytosol] <=> R R 2 3 Butanediol [extracellular space]
   MetaNetX MNXR96329

28. Biotin ABC transporter
   ATP [cytosol] + Biotin [extracellular space] + H2O [cytosol] => ADP [cytosol] + Biotin [cytosol] + H+ [cytosol] + Phosphate [cytosol]
   Genes: EIOIGFPH_03540 and EIOIGFPH_03541 and EIOIGFPH_03542

29. Benzaldehyde transport
   Benzaldehyde [cytosol] <=> Benzaldehyde [extracellular space]

30. Calcium efflux  via ABC system, EC 3.6.3.8
   ATP [cytosol] + Calcium [cytosol] + H2O [cytosol] => ADP [cytosol] + Calcium [extracellular space] + H+ [cytosol] + Phosphate [cytosol]
   Genes: EIOIGFPH_00838
   Rhea 18105, 18106; MetaNetX MNXR96435

31. Calcium transport inout via proton antiporter
   Calcium [cytosol] + H+ [extracellular space] => Calcium [extracellular space] + H+ [cytosol]
   Genes: EIOIGFPH_02220
   MetaNetX MNXR96437

32. Cadmium transport out via ABC system, EC 3.6.3.3, 3.6.3.46
   ATP [cytosol] + Cadmium [cytosol] + H2O [cytosol] => ADP [cytosol] + Cadmium [extracellular space] + H+ [cytosol] + Phosphate [cytosol]
   Genes: EIOIGFPH_02218 or EIOIGFPH_04684
   Rhea 12132, 12133; MetaNetX MNXR96495

33. Cadminum transport out via antiport
   Cadmium [cytosol] + H+ [extracellular space] + Potassium [extracellular space] => Cadmium [extracellular space] + H+ [cytosol] + Potassium [cytosol]
   Genes: EIOIGFPH_04695
   MetaNetX MNXR96498

34. Potassium transport via uniport (facilitated diffusion)
   Potassium [extracellular space] <=> Potassium [cytosol]
   Genes: EIOIGFPH_04453
   Rhea 29463, 29464; MetaNetX MNXR100950

35. Choline transport via ABC system
   ATP [cytosol] + Choline [extracellular space] + H2O [cytosol] => ADP [cytosol] + Choline [cytosol] + H+ [cytosol] + Phosphate [cytosol]
   Genes: EIOIGFPH_00149 or EIOIGFPH_00603 or (EIOIGFPH_00602 and EIOIGFPH_00603)
   Rhea 38715, 38716; MetaNetX MNXR96691

36. Choline sulfate transport in via ABC system
   ATP [cytosol] + Choline sulfate [extracellular space] + H2O [cytosol] => ADP [cytosol] + Choline sulfate [cytosol] + H+ [cytosol] + Phosphate [cytosol]
   Genes: EIOIGFPH_00603
   MetaNetX MNXR96706

37. L-carnitine transport via ABC system
   ATP [cytosol] + L-Carnitine [extracellular space] + H2O [cytosol] => ADP [cytosol] + L-Carnitine [cytosol] + H+ [cytosol] + Phosphate [cytosol]
   Genes: EIOIGFPH_00603
   Rhea 38719, 38720; MetaNetX MNXR96905

38. Chromate transport out via proton antiport
   Chromate [cytosol] + H+ [extracellular space] => Chromate [extracellular space] + H+ [cytosol]
   Genes: EIOIGFPH_04459 or EIOIGFPH_04460
   MetaNetX MNXR96913

39. Cytosine transport in via proton symport
   Cytosine [extracellular space] + H+ [extracellular space] => Cytosine [cytosol] + H+ [cytosol]
   Genes: EIOIGFPH_00642
   Rhea 29935, 29936; MetaNetX MNXR96929

40. Crotonobetaine transport in via ABC system
   ATP [cytosol] + Crotonobetaine [extracellular space] + H2O [cytosol] => ADP [cytosol] + Crotonobetaine [cytosol] + H+ [cytosol] + Phosphate [cytosol]
   Genes: EIOIGFPH_00603 or EIOIGFPH_01487
   MetaNetX MNXR96938

41. L-cysteine transport via ABC system, EC 3.6.3.21
   ATP [cytosol] + L-Cysteine [extracellular space] + H2O [cytosol] => ADP [cytosol] + L-Cysteine [cytosol] + H+ [cytosol] + Phosphate [cytosol]
   Genes: EIOIGFPH_00387 or EIOIGFPH_02107 or EIOIGFPH_02161 or EIOIGFPH_03043 or EIOIGFPH_03044 or (EIOIGFPH_02937 and EIOIGFPH_02938 and EIOIGFPH_03664)
   Rhea 29783, 29784; MetaNetX MNXR97025

42. Cytidine transport in via proton symport
   Cytidine [extracellular space] + H+ [extracellular space] => Cytidine [cytosol] + H+ [cytosol]
   Genes: EIOIGFPH_03847
   Rhea 29983, 29984; MetaNetX MNXR97044

43. Major Facilitator(MFS) TCDB:2.A.1.14.6
   Chloride [extracellular space] <=> Chloride [cytosol]
   Rhea 29823, 29824; MetaNetX MNXR96797

44. D-alanine transport via proton symport
   D-Alanine [extracellular space] + H+ [extracellular space] => D-Alanine [cytosol] + H+ [cytosol]
   Genes: EIOIGFPH_00677 or EIOIGFPH_00705 or EIOIGFPH_03750
   Rhea 28903, 28904; MetaNetX MNXR97135

45. Dodecanoate transport via proton symport
   Dodecanoate (n-C12:0) [periplasm] + H+ [periplasm] => Dodecanoate (n-C12:0) [cytosol] + H+ [cytosol]
   MetaNetX MNXR97210

46. Dextrin transport in via proton symport
   Dextrin [extracellular space] + H+ [extracellular space] => Dextrin [cytosol] + H+ [cytosol]
   MetaNetX MNXR97260

47. Dipeptide transport via ABC system  ala asp
   Ala L asp L [extracellular space] + ATP [cytosol] + H2O [cytosol] => ADP [cytosol] + Ala L asp L [cytosol] + H+ [cytosol] + Phosphate [cytosol]
   Genes: EIOIGFPH_04028 or (EIOIGFPH_03347 and EIOIGFPH_03348 and EIOIGFPH_03349 and EIOIGFPH_04282)
   Rhea 37263, 37264; MetaNetX MNXR97467

48. Dipeptide transport via ABC system  gly glu
   ATP [cytosol] + Gly glu L [extracellular space] + H2O [cytosol] => ADP [cytosol] + Gly glu L [cytosol] + H+ [cytosol] + Phosphate [cytosol]
   Genes: EIOIGFPH_04028 or (EIOIGFPH_03347 and EIOIGFPH_03348 and EIOIGFPH_03349 and EIOIGFPH_04282)
   MetaNetX MNXR97468

49. Dipeptide transport via ABC system  met ala
   ATP [cytosol] + H2O [cytosol] + Met L ala L C8H16N2O3S [extracellular space] => ADP [cytosol] + H+ [cytosol] + Met L ala L C8H16N2O3S [cytosol] + Phosphate [cytosol]
   Genes: EIOIGFPH_04028 or (EIOIGFPH_03347 and EIOIGFPH_03348 and EIOIGFPH_03349 and EIOIGFPH_04282)
   MetaNetX MNXR97470

50. Dipeptide transport via ABC system  gly asp
   ATP [cytosol] + Gly asp L [extracellular space] + H2O [cytosol] => ADP [cytosol] + Gly asp L [cytosol] + H+ [cytosol] + Phosphate [cytosol]
   Genes: EIOIGFPH_04028 or (EIOIGFPH_03347 and EIOIGFPH_03348 and EIOIGFPH_03349 and EIOIGFPH_04282)
   MetaNetX MNXR142734

51. Dipeptide transport via ABC system  gly pro L
   ATP [cytosol] + Gly pro L C7H12N2O3 [extracellular space] + H2O [cytosol] => ADP [cytosol] + Gly pro L C7H12N2O3 [cytosol] + H+ [cytosol] + Phosphate [cytosol]
   Genes: EIOIGFPH_04028 or (EIOIGFPH_03347 and EIOIGFPH_03348 and EIOIGFPH_03349 and EIOIGFPH_04282)
   MetaNetX MNXR97472

52. Dipeptide transport via ABC system  cgly
   ATP [cytosol] + Cys Gly [extracellular space] + H2O [cytosol] => ADP [cytosol] + Cys Gly [cytosol] + H+ [cytosol] + Phosphate [cytosol]
   Genes: EIOIGFPH_04028 or (EIOIGFPH_03347 and EIOIGFPH_03348 and EIOIGFPH_03349 and EIOIGFPH_04282)
   MetaNetX MNXR96656

53. Dipeptide transport via ABC system  ala glu
   Ala L glu L [extracellular space] + ATP [cytosol] + H2O [cytosol] => ADP [cytosol] + Ala L glu L [cytosol] + H+ [cytosol] + Phosphate [cytosol]
   Genes: EIOIGFPH_04028 or (EIOIGFPH_03347 and EIOIGFPH_03348 and EIOIGFPH_03349 and EIOIGFPH_04282)
   MetaNetX MNXR97474

54. Dipeptide transport via ABC system  gly asn
   ATP [cytosol] + Gly asn L [extracellular space] + H2O [cytosol] => ADP [cytosol] + Gly asn L [cytosol] + H+ [cytosol] + Phosphate [cytosol]
   Genes: EIOIGFPH_04028 or (EIOIGFPH_03347 and EIOIGFPH_03348 and EIOIGFPH_03349 and EIOIGFPH_04282)
   MetaNetX MNXR97479

55. D-serine transport via proton symport
   H+ [extracellular space] + D-Serine [extracellular space] => H+ [cytosol] + D-Serine [cytosol]
   Genes: EIOIGFPH_00677 or EIOIGFPH_00705
   MetaNetX MNXR97798

56. Iron (II) transport via ABC system
   ATP [cytosol] + Fe2+ [extracellular space] + H2O [cytosol] => ADP [cytosol] + Fe2+ [cytosol] + H+ [cytosol] + Phosphate [cytosol]
   Genes: EIOIGFPH_00387 or EIOIGFPH_01861 or EIOIGFPH_03429 or EIOIGFPH_03947 or (EIOIGFPH_00387 and EIOIGFPH_02521) or (EIOIGFPH_01503 and EIOIGFPH_01504 and EIOIGFPH_01505)
   MetaNetX MNXR99504

57. Iron transport from ferric-dicitrate via ABC system
   ATP [cytosol] + Fe(III)dicitrate [extracellular space] + H2O [cytosol] => ADP [cytosol] + 2 Citrate [cytosol] + Iron (Fe3+) [cytosol] + H+ [cytosol] + Phosphate [cytosol]
   Genes: EIOIGFPH_02521

58. Iron (III) transport via ABC system, EC 3.6.3.30
   ATP [cytosol] + Iron (Fe3+) [extracellular space] + H2O [cytosol] => ADP [cytosol] + Iron (Fe3+) [cytosol] + H+ [cytosol] + Phosphate [cytosol]
   Genes: EIOIGFPH_00954 or EIOIGFPH_01970 or EIOIGFPH_03664
   Rhea 12332, 12333; MetaNetX MNXR99525

59. Iron  III  dicitrate transport via ABC system
   ATP [cytosol] + 2 Citrate [extracellular space] + Iron (Fe3+) [extracellular space] + H2O [cytosol] => ADP [cytosol] + 2 Citrate [cytosol] + Iron (Fe3+) [cytosol] + H+ [cytosol] + Phosphate [cytosol]
   Genes: EIOIGFPH_00387 or (EIOIGFPH_00962 and EIOIGFPH_02520)
   MetaNetX MNXR99538

60. D-fructose transport via PEP:Pyr PTS
   D-Fructose [extracellular space] + Phosphoenolpyruvate [cytosol] => D-Fructose 1-phosphate [cytosol] + Pyruvate [cytosol]
   Genes: EIOIGFPH_00915 or EIOIGFPH_03205 or EIOIGFPH_04192 or (EIOIGFPH_04191 and EIOIGFPH_04192) or (EIOIGFPH_03205 and EIOIGFPH_04191 and EIOIGFPH_04192)
   MetaNetX MNXR99661

61. Galactitol transport via PEP:Pyr PTS
   Galactitol [extracellular space] + Phosphoenolpyruvate [cytosol] => Galactitol 1-phosphate [cytosol] + Pyruvate [cytosol]
   Genes: EIOIGFPH_00898 or EIOIGFPH_00899 or EIOIGFPH_04192 or (EIOIGFPH_00897 and EIOIGFPH_00899) or (EIOIGFPH_00898 and EIOIGFPH_00899 and EIOIGFPH_04191 and EIOIGFPH_04192)
   MetaNetX MNXR100018

62. D-glucosamine transport via PEP:Pyr PTS
   D-Glucosamine [extracellular space] + Phosphoenolpyruvate [cytosol] => D-Glucosamine 6-phosphate [cytosol] + Pyruvate [cytosol]
   Genes: EIOIGFPH_01154 or EIOIGFPH_03292 or EIOIGFPH_03753 or (EIOIGFPH_04191 and EIOIGFPH_04192)
   MetaNetX MNXR100034

63. D gluconate transport via proton symport
   D Gluconate [extracellular space] + H+ [extracellular space] => D Gluconate [cytosol] + H+ [cytosol]
   Rhea 28831, 28832; MetaNetX MNXR100209

64. D-glucose transport via ABC system, EC 3.6.3.17
   ATP [cytosol] + D-Glucose [extracellular space] + H2O [cytosol] => ADP [cytosol] + D-Glucose [cytosol] + H+ [cytosol] + Phosphate [cytosol]
   Genes: (EIOIGFPH_00626 and EIOIGFPH_01727) or (EIOIGFPH_01008 and EIOIGFPH_01009) or (EIOIGFPH_01010 and EIOIGFPH_01726)
   MetaNetX MNXR100236

65. D-glucose transport via PEP:Pyr PTS
   D-Glucose [extracellular space] + Phosphoenolpyruvate [cytosol] => D-Glucose 6-phosphate [cytosol] + Pyruvate [cytosol]
   Genes: EIOIGFPH_03753 or EIOIGFPH_04192 or (EIOIGFPH_01057 and EIOIGFPH_04191 and EIOIGFPH_04192) or (EIOIGFPH_03766 and EIOIGFPH_04191 and EIOIGFPH_04192) or (EIOIGFPH_01057 and EIOIGFPH_02450 and EIOIGFPH_04191 and EIOIGFPH_04192)
   MetaNetX MNXR100237

66. L-glutamine transport via ABC system, EC 3.6.3.21
   ATP [cytosol] + L-Glutamine [extracellular space] + H2O [cytosol] => ADP [cytosol] + L-Glutamine [cytosol] + H+ [cytosol] + Phosphate [cytosol]
   Genes: EIOIGFPH_00365 or EIOIGFPH_00387 or EIOIGFPH_02107 or EIOIGFPH_02161 or EIOIGFPH_03043 or EIOIGFPH_03044 or (EIOIGFPH_04527 and EIOIGFPH_04528) or (EIOIGFPH_02936 and EIOIGFPH_02937 and EIOIGFPH_02938)
   Rhea 29895, 29896; MetaNetX MNXR100258

67. L-glutamate transport via ABC system, EC 3.6.3.21
   ATP [cytosol] + L-Glutamate [extracellular space] + H2O [cytosol] => ADP [cytosol] + L-Glutamate [cytosol] + H+ [cytosol] + Phosphate [cytosol]
   Genes: EIOIGFPH_00387 or EIOIGFPH_02107 or EIOIGFPH_02161 or EIOIGFPH_03043 or EIOIGFPH_03044 or EIOIGFPH_04527 or (EIOIGFPH_03043 and EIOIGFPH_03044)
   Rhea 29035, 29036; MetaNetX MNXR100299

68. Na+/glutamate symport
   L-Glutamate [extracellular space] + Sodium [extracellular space] => L-Glutamate [cytosol] + Sodium [cytosol]
   Genes: EIOIGFPH_00651
   Rhea 29031, 29032; MetaNetX MNXR100285

69. Glycine betaine transport via ABC system
   ATP [cytosol] + Glycine betaine [extracellular space] + H2O [cytosol] => ADP [cytosol] + Glycine betaine [cytosol] + H+ [cytosol] + Phosphate [cytosol]
   Genes: EIOIGFPH_00149 or EIOIGFPH_00603 or EIOIGFPH_01384 or EIOIGFPH_01487 or (EIOIGFPH_00602 and EIOIGFPH_00603) or (EIOIGFPH_01384 and EIOIGFPH_01385 and EIOIGFPH_01386) or (EIOIGFPH_03657 and EIOIGFPH_03658 and EIOIGFPH_03659)
   Rhea 32783, 32784; MetaNetX MNXR100314

70. Glycine betaine transport via proton symport, reversible
   Glycine betaine [extracellular space] + H+ [extracellular space] => Glycine betaine [cytosol] + H+ [cytosol]
   Genes: EIOIGFPH_00669
   MetaNetX MNXR100315

71. Sn-Glycerol 3-phosphate transport via ABC system, EC 3.6.3.20
   ATP [cytosol] + Glycerol 3-phosphate [extracellular space] + H2O [cytosol] => ADP [cytosol] + Glycerol 3-phosphate [cytosol] + H+ [cytosol] + Phosphate [cytosol]
   Genes: (EIOIGFPH_00628 and EIOIGFPH_03019) or (EIOIGFPH_00627 and EIOIGFPH_00628 and EIOIGFPH_00629)
   Rhea 21668, 21669; MetaNetX MNXR100320

72. Gly-Cys ABC transporters
   ATP [cytosol] + Gly-Cys [extracellular space] + H2O [cytosol] => ADP [cytosol] + Gly-Cys [cytosol] + Phosphate [cytosol]
   Genes: EIOIGFPH_04028

73. Dipeptide transport via ABC system gly-gln
   ATP [cytosol] + Gly-Gln [extracellular space] + H2O [cytosol] => ADP [cytosol] + Gly-Gln [cytosol] + H+ [cytosol] + Phosphate [cytosol]
   Genes: EIOIGFPH_04028

74. Tripeptide transport
   ATP [cytosol] + Glycine-glycine-glutamine tripeptide [extracellular space] + H2O [cytosol] => ADP [cytosol] + Glycine-glycine-glutamine tripeptide [cytosol] + H+ [cytosol] + Phosphate [cytosol]
   Genes: EIOIGFPH_04028

75. Gly-Leu ABC transporters
   ATP [cytosol] + Gly-Leu [extracellular space] + H2O [cytosol] => ADP [cytosol] + Gly-Leu [cytosol] + Phosphate [cytosol]
   Genes: EIOIGFPH_04028

76. Dipeptide transport via ABC system gly-met
   ATP [cytosol] + Gly-Met [extracellular space] + H2O [cytosol] => ADP [cytosol] + Gly-Met [cytosol] + H+ [cytosol] + Phosphate [cytosol]
   Genes: EIOIGFPH_04028

77. Gly-Phe ABC transporters
   ATP [cytosol] + Gly-Phe [extracellular space] + H2O [cytosol] => ADP [cytosol] + Gly-Phe [cytosol] + Phosphate [cytosol]
   Genes: EIOIGFPH_04028

78. Gly-Try ABC transporters
   ATP [cytosol] + Gly-Tyr [extracellular space] + H2O [cytosol] => ADP [cytosol] + Gly-Tyr [cytosol] + Phosphate [cytosol]
   Genes: EIOIGFPH_04028

79. Glycine transport via ABC system
   ATP [cytosol] + Glycine [periplasm] + H2O [cytosol] => ADP [cytosol] + Glycine [cytosol] + H+ [cytosol] + Phosphate [cytosol]
   Genes: EIOIGFPH_03647 and EIOIGFPH_03648 and EIOIGFPH_03649 and EIOIGFPH_03650
   MetaNetX MNXR100367

80. Glutathione transport
   ATP [cytosol] + Reduced glutathione [extracellular space] + H2O [cytosol] => ADP [cytosol] + Reduced glutathione [cytosol] + H+ [cytosol] + Phosphate [cytosol]
   Genes: EIOIGFPH_00918 or EIOIGFPH_01970 or (EIOIGFPH_01970 and EIOIGFPH_02164) or (EIOIGFPH_02937 and EIOIGFPH_03044) or (EIOIGFPH_02937 and EIOIGFPH_03664)

81. H2s transport (diffusion)
   Hydrogen sulfide [cytosol] <=> Hydrogen sulfide [extracellular space]
   Genes: none (spontaneous)
   MetaNetX MNXR100494

82. Hexanesulfonate transport via ABC system
   ATP [cytosol] + H2O [cytosol] + Hexanesulfonate [extracellular space] => ADP [cytosol] + H+ [cytosol] + Hexanesulfonate [cytosol] + Phosphate [cytosol]
   Genes: EIOIGFPH_00079
   MetaNetX MNXR100620

83. Mercury transport
   Mercury charged 2 [extracellular space] <=> Mercury charged 2 [cytosol]
   Genes: EIOIGFPH_02123
   Rhea 32815, 32816; MetaNetX MNXR100625

84. L-histidine transport via ABC system, EC 3.6.3.21
   ATP [cytosol] + H2O [cytosol] + L-Histidine [extracellular space] => ADP [cytosol] + H+ [cytosol] + L-Histidine [cytosol] + Phosphate [cytosol]
   Genes: EIOIGFPH_00387 or EIOIGFPH_01796 or EIOIGFPH_02107 or EIOIGFPH_02161 or EIOIGFPH_03043 or EIOIGFPH_03044
   Rhea 29891, 29892; MetaNetX MNXR100644

85. L histidine reversible transport via proton symport
   H+ [extracellular space] + L-Histidine [extracellular space] => H+ [cytosol] + L-Histidine [cytosol]
   Genes: EIOIGFPH_00705
   Rhea 37047, 37048; MetaNetX MNXR100645

86. Hydroxymethl pyrimidine phosphate ABC transport
   4-Amino-5-hydroxymethyl-2-methylpyrimidine [extracellular space] + ATP [cytosol] + H2O [cytosol] => 4-Amino-5-hydroxymethyl-2-methylpyrimidine [cytosol] + ADP [cytosol] + H+ [cytosol] + Phosphate [cytosol]
   Genes: (EIOIGFPH_01376 and EIOIGFPH_01377) or (EIOIGFPH_01377 and EIOIGFPH_01970) or (EIOIGFPH_01375 and EIOIGFPH_01376 and EIOIGFPH_01377) or (EIOIGFPH_01375 and EIOIGFPH_01377 and EIOIGFPH_01970)

87. Hydroquinone transport inout via proton symport
   H+ [extracellular space] + Hydroquinone [extracellular space] <=> H+ [cytosol] + Hydroquinone [cytosol]
   MetaNetX MNXR100703

88. L-isoleucine transport via ABC system
   ATP [cytosol] + H2O [cytosol] + L-Isoleucine [extracellular space] => ADP [cytosol] + H+ [cytosol] + L-Isoleucine [cytosol] + Phosphate [cytosol]
   Genes: EIOIGFPH_00387 or EIOIGFPH_02107 or EIOIGFPH_02161 or EIOIGFPH_03043 or EIOIGFPH_03044 or (EIOIGFPH_02153 and EIOIGFPH_03789 and EIOIGFPH_03792)
   Rhea 29819, 29820; MetaNetX MNXR100821

89. L isoleucine reversible transport via proton symport
   H+ [extracellular space] + L-Isoleucine [extracellular space] => H+ [cytosol] + L-Isoleucine [cytosol]
   Genes: EIOIGFPH_02509
   MetaNetX MNXR100822

90. Myo-Inositol transport (transport mechanism unknown - evidence from biolog data)
   Myo-Inositol [extracellular space] <=> Myo-Inositol [cytosol]

91. Inositol transport in via ABC transport
   ATP [cytosol] + H2O [cytosol] + Myo-Inositol [extracellular space] => ADP [cytosol] + H+ [cytosol] + Myo-Inositol [cytosol] + Phosphate [cytosol]
   Genes: EIOIGFPH_00152 and EIOIGFPH_00153 and EIOIGFPH_00154 and EIOIGFPH_03739
   MetaNetX MNXR100846

92. Inositol transport in via proton symport
   H+ [extracellular space] + Myo-Inositol [extracellular space] => H+ [cytosol] + Myo-Inositol [cytosol]
   Genes: EIOIGFPH_00496 or EIOIGFPH_01405
   MetaNetX MNXR100841

93. Lactose transport via ABC system (import)
   ATP [cytosol] + H2O [cytosol] + Lactose [extracellular space] => ADP [cytosol] + H+ [cytosol] + Lactose [cytosol] + Phosphate [cytosol]
   Genes: (EIOIGFPH_01010 and EIOIGFPH_01726) or (EIOIGFPH_02139 and EIOIGFPH_02140 and EIOIGFPH_02141)
   MetaNetX MNXR101024

94. Cysteate transport via ABC system
   L-Cysteate [extracellular space] + ATP [cytosol] + H2O [cytosol] => L-Cysteate [cytosol] + ADP [cytosol] + H+ [cytosol] + Phosphate [cytosol]
   Genes: EIOIGFPH_00079
   MetaNetX MNXR101033

95. L-leucine transport via ABC system
   ATP [cytosol] + H2O [cytosol] + L-Leucine [extracellular space] => ADP [cytosol] + H+ [cytosol] + L-Leucine [cytosol] + Phosphate [cytosol]
   Genes: EIOIGFPH_00387 or EIOIGFPH_02107 or EIOIGFPH_02161 or EIOIGFPH_03043 or EIOIGFPH_03044 or (EIOIGFPH_02153 and EIOIGFPH_03789 and EIOIGFPH_03792)
   Rhea 29807, 29808; MetaNetX MNXR101054

Subsystem: Transport